KBase model GCF_001548075.1: Glycine, serine and threonine metabolism
Organism: Rhodovulum sulfidophilum
25 reactions and 33 genes.
The model file names no subsystems; reactions are grouped by the subsystem or pathway that their identifiers have in BiGG, VMH, KEGG or MetaCyc, so a group may be only a fragment of its pathway.

reaction | equation | compartment | EC | gene rule | PMID
rxn00337_c0: ATP:L-aspartate 4-phosphotransferase | ATP + L-Aspartate <=> ADP + 4-Phospho-L-aspartate | cytosol | 2.7.2.4 | NHU_RS08510 | -
rxn01643_c0: L-Aspartate-4-semialdehyde:NADP+ oxidoreductase (phosphorylating) | NADPH + H+ + 4-Phospho-L-aspartate => NADP + Phosphate + L-Aspartate4-semialdehyde | cytosol | 1.2.1.11 | NHU_RS18605 | -
rxn01301_c0: L-Homoserine:NAD+ oxidoreductase | NAD + L-Homoserine <=> NADH + H+ + L-Aspartate4-semialdehyde | cytosol | 1.1.1.3 | NHU_RS04615 and NHU_RS20090 | -
rxn01302_c0: L-Homoserine:NADP+ oxidoreductase | NADP + L-Homoserine <=> NADPH + H+ + L-Aspartate4-semialdehyde | cytosol | 1.1.1.3 | NHU_RS04615 and NHU_RS20090 | -
rxn01102_c0: ATP:(R)-glycerate 3-phosphotransferase | ATP + Glycerate <=> ADP + H+ + 3-Phosphoglycerate | cytosol | 2.7.1.31 | NHU_RS02450 and NHU_RS07190 | -
rxn01101_c0: 3-Phospho-D-glycerate:NAD+ 2-oxidoreductase | NAD + 3-Phosphoglycerate <=> NADH + H+ + 3-Phosphonooxypyruvate | cytosol | 1.1.1.95 | NHU_RS13485 and NHU_RS01865 and NHU_RS04355 and NHU_RS06965 and NHU_RS20040 and NHU_RS18090 | -
rxn02914_c0: 3-Phosphoserine:2-oxoglutarate aminotransferase | 2-Oxoglutarate + phosphoserine <=> L-Glutamate + 3-Phosphonooxypyruvate | cytosol | 2.6.1.52 | NHU_RS18095 | -
rxn00433_c0: Sarcosine:oxygen oxidoreductase (demethylating) | H2O + O2 + Sarcosine => H2O2 + Glycine + Formaldehyde | cytosol | 1.5.3.1 | NHU_RS10305 and NHU_RS10295 | -
rxn00692_c0: 5,10-Methylenetetrahydrofolate:glycine hydroxymethyltransferase | H2O + Glycine + 5-10-Methylenetetrahydrofolate <=> L-Serine + Tetrahydrofolate | cytosol | 2.1.2.1 | NHU_RS05680 | -
rxn00165_c0: L-serine ammonia-lyase | L-Serine => NH3 + Pyruvate | cytosol | 4.2.1.13, 4.3.1.17, 4.3.1.19 | NHU_RS14925 | -
rxn01964_c0: L-serine hydro-lyase [adding 1-C-(indol-3-yl)glycerol 3-phosphate; L-tryptophan and glyceraldehyde-3-phosphate-forming] | L-Serine + Indoleglycerol phosphate => H2O + L-Tryptophan + Glyceraldehyde3-phosphate | cytosol | 4.2.1.20 | NHU_RS13080 and NHU_RS05000 | -
rxn06600_c0: S-aminomethyldihydrolipoylprotein:(6S)-tetrahydrofolate aminomethyltransferase (ammonia-forming) | Tetrahydrofolate + S-Aminomethyldihydrolipoylprotein => NH3 + 5-10-Methylenetetrahydrofolate + Dihydrolipolprotein | cytosol | 2.1.2.10 | NHU_RS05330 and NHU_RS05325 | -
rxn06493_c0: dihydrolipoylprotein:NAD+ oxidoreductase | NAD + Dihydrolipolprotein <=> NADH + H+ + Lipoylprotein | cytosol | 1.8.1.4 | NHU_RS10240 or (NHU_RS05335 and NHU_RS05330) or NHU_RS05330 | -
rxn06377_c0: glycine:lipoylprotein oxidoreductase (decarboxylating and acceptor-aminomethylating) | Glycine + H+ + Lipoylprotein => CO2 + S-Aminomethyldihydrolipoylprotein | cytosol | 1.4.4.2 | NHU_RS05335 | -
rxn00599_c0: Succinyl-CoA:glycine C-succinyl-transferase(decarboxylating) | Glycine + H+ + Succinyl-CoA => CoA + CO2 + 5-Aminolevulinate | cytosol | 2.3.1.37 | NHU_RS14005 | -
rxn00541_c0: L-threonine acetaldehyde-lyase (glycine-forming) | L-Threonine <=> Glycine + Acetaldehyde | cytosol | 4.1.2.5 | NHU_RS01475 | -
rxn01013_c0: D-Glycerate:NADP+ 2-oxidoreductase | NADP + Glycerate <=> NADPH + H+ + Hydroxypyruvate | cytosol | 1.1.1.79, 1.1.1.81 | NHU_RS03625 | -
rxn01011_c0: D-Glycerate:NAD+ 2-oxidoreductase | NAD + Glycerate <=> NADH + H+ + Hydroxypyruvate | cytosol | 1.1.1.26, 1.1.1.29, 1.1.1.81 | NHU_RS03625 | -
rxn01300_c0: ATP:L-homoserine O-phosphotransferase | ATP + L-Homoserine <=> ADP + H+ + O-Phospho-L-homoserine | cytosol | 2.7.1.39 | NHU_RS17140 | -
rxn01069_c0: O-phospho-L-homoserine phosphate-lyase (adding water;L-threonine-forming) | H2O + O-Phospho-L-homoserine => Phosphate + L-Threonine | cytosol | 4.2.3.1, 4.2.99.2 | NHU_RS08450 | -
rxn00737_c0: L-threonine ammonia-lyase (2-oxobutanoate-forming) | L-Threonine => NH3 + 2-Oxobutyrate | cytosol | 4.3.1.19 | NHU_RS19055 | -
rxn02028_c0: Trimethylaminoacetate:L-homosysteine S-methyltransferase | Homocysteine + BET => L-Methionine + Dimethylglycine | cytosol | 2.1.1.5 | NHU_RS11805 | -
rxn00420_c0: O-phospho-L-serine phosphohydrolase | H2O + phosphoserine => Phosphate + L-Serine | cytosol | 3.1.3.3 | NHU_RS20395 | -
rxn00166_c0: D-serine ammonia-lyase | D-Serine => NH3 + Pyruvate | cytosol | 4.3.1.18 | NHU_RS02380 | -
rxn10770_c0: choline dehydrogenase | NAD + Choline <=> NADH + H+ + Betaine aldehyde | cytosol | 1.1.1.1 | NHU_RS20840 | -